One subsystem of lane122s000543_bin.1.p (franciscozorrilla/soil_auxo), a genome-scale metabolic model of an organism or community that the file does not name: 82 reactions and 37 genes.
The model file names no subsystems; reactions are grouped by the subsystem or pathway that their identifiers have in BiGG, VMH, KEGG or MetaCyc, so a group may be only a fragment of its pathway.

reaction | equation | compartment | EC | gene rule | PMID
2',3'-cyclic-nucleotide phosphodiesterase (UMP) (periplasm) | 2',3'-Cyclic UMP + H2O => 3 UMP + H+ | periplasm | 3.1.4.16 | NODE_2_length_541724_cov_114_847661_62 | -
3'-nucleotidase (UMP) (periplasm) | 3 UMP + H2O => Phosphate + Uridine | periplasm | 3.1.3.6 | NODE_2_length_541724_cov_114_847661_62 | -
2',3'-cyclic-nucleotide phosphodiesterase (CMP) (periplasm) | 2',3'-Cyclic CMP + H2O => 3 CMP + H+ | periplasm | 3.1.4.16 | NODE_2_length_541724_cov_114_847661_62 | -
3'-nucleotidase (CMP) (periplasm) | 3 CMP + H2O => Cytidine + Phosphate | periplasm | 3.1.3.6 | NODE_2_length_541724_cov_114_847661_62 | -
2',3'-cyclic-nucleotide phosphodiesterase (AMP) (periplasm) | 2',3'-Cyclic AMP + H2O => 3 AMP + H+ | periplasm | 3.1.4.16 | NODE_2_length_541724_cov_114_847661_62 | -
3'-nucleotidase (AMP) (periplasm) | 3 AMP + H2O => Adenosine + Phosphate | periplasm | 3.1.3.6 | NODE_2_length_541724_cov_114_847661_62 | -
2',3'-cyclic-nucleotide phosphodiesterase (GMP) (periplasm) | 2',3'-Cyclic GMP + H2O => Guanosine 3 phosphate + H+ | periplasm | 3.1.4.16 | NODE_2_length_541724_cov_114_847661_62 | -
3'-nucleotidase (GMP) (periplasm) | Guanosine 3 phosphate + H2O => Guanosine + Phosphate | periplasm | 3.1.3.6 | NODE_2_length_541724_cov_114_847661_62 | -
ATP amine hydrolysis (spontaneous) | ATP + H2O + H+ => ITP + Ammonium | cytosol | 3.5.4.17, 3.5.4.18 | none (spontaneous) | -
Adentylate kinase (ITP) | AMP + ITP <=> ADP + IDP | cytosol | - | - | -
Nucleoside-triphosphatase (ITP) | H2O + ITP => H+ + IDP + Phosphate | cytosol | 3.6.1.5 | NODE_1_length_546875_cov_126_235881_459 | -
Nucleoside triphosphate pyrophosphorylase (itp) | H2O + ITP => H+ + IMP + Diphosphate | cytosol | 3.6.1.-, 3.6.1.8, 3.6.1.9 | NODE_5_length_231463_cov_126_097054_8 | -
Cytosine deaminase | Cytosine + H2O + H+ => Ammonium + Uracil | cytosol | 3.5.4.1 | NODE_3_length_444554_cov_152_577850_289 | -
Pyrimidine oxygenase | H+ + NADH + O2 + Uracil => NAD+ + Ureidoacrylate peracid | cytosol | - | NODE_4_length_354103_cov_152_175837_103 | -
Peroxyureidoacrylate hydrolase | H2O + Ureidoacrylate peracid => Carbamate + H+ + Peroxyaminoacrylate | cytosol | 3.5.1.110 | NODE_14_length_79874_cov_130_563555_20 | -
Carbamate deaminase | Carbamate + 2 H+ => CO2 + Ammonium | cytosol | 3.5.1.110, 4.2.1.104 | none (spontaneous) | -
Peroxyaminoacrylate reductase | NADH + Peroxyaminoacrylate => 3-Aminoacrylate + H2O + NAD+ | cytosol | - | - | -
3-aminoacrylate hydrolase | 3-Aminoacrylate + H2O + H+ => Malonate semialdehyde + Ammonium | cytosol | 3.5.1.- | NODE_26_length_16130_cov_168_012957_8 | -
Uracil phosphoribosyltransferase | 5-Phospho-alpha-D-ribose 1-diphosphate + Uracil => Diphosphate + UMP | cytosol | 2.4.2.9 | NODE_2_length_541724_cov_114_847661_291 or NODE_3_length_444554_cov_152_577850_288 | -
5'-nucleotidase (UMP) | H2O + UMP => Phosphate + Uridine | cytosol | 3.1.3.5 | NODE_1_length_546875_cov_126_235881_351 or NODE_2_length_541724_cov_114_847661_62 | -
Uridine kinase  ATPUridine | ATP + Uridine => ADP + H+ + UMP | cytosol | 2.7.1.213, 2.7.1.48 | NODE_1_length_546875_cov_126_235881_481 | -
Uridine kinase (GTP:Uridine) | GTP + Uridine => GDP + H+ + UMP | cytosol | 2.7.1.48 | NODE_1_length_546875_cov_126_235881_481 | -
Cytidylate kinase (CMP) | ATP + CMP <=> ADP + CDP | cytosol | 2.7.4.14, 2.7.4.25 | - | -
Nucleoside-diphosphate kinase (ATP:CDP) | ATP + CDP <=> ADP + CTP | cytosol | 2.7.4.6 | NODE_2_length_541724_cov_114_847661_365 | -
Nucleoside-triphosphatase (CTP) | CTP + H2O => CDP + H+ + Phosphate | cytosol | 3.6.1.15, 3.6.1.5 | NODE_1_length_546875_cov_126_235881_459 | -
Ribonucleoside-diphosphate reductase (CDP) | CDP + Reduced thioredoxin => DCDP + H2O + Oxidized thioredoxin | cytosol | 1.17.4.1 | NODE_6_length_220677_cov_180_328903_124 or NODE_8_length_212778_cov_143_609913_182 or NODE_9_length_184793_cov_108_979623_74 | -
Nucleoside-diphosphate kinase (ATP:dCDP) | ATP + DCDP <=> ADP + DCTP | cytosol | 2.7.4.6 | NODE_2_length_541724_cov_114_847661_365 | -
DCTP deaminase | DCTP + H2O + H+ => DUTP + Ammonium | cytosol | 3.5.4.13 | NODE_7_length_217986_cov_104_538344_175 | -
DUTP diphosphatase | DUTP + H2O => DUMP + H+ + Diphosphate | cytosol | 3.6.1.-, 3.6.1.23, 3.6.1.9 | NODE_14_length_79874_cov_130_563555_70 or NODE_2_length_541724_cov_114_847661_238 | -
5'-nucleotidase (dUMP) | DUMP + H2O => Deoxyuridine + Phosphate | cytosol | 3.1.3.5, 3.1.3.89 | NODE_1_length_546875_cov_126_235881_351 or NODE_2_length_541724_cov_114_847661_62 | -
Deoxyuridine kinase (ATP:Deoxyuridine) | ATP + Deoxyuridine => ADP + DUMP + H+ | cytosol | 2.7.1.145, 2.7.1.21 | NODE_1_length_546875_cov_126_235881_248 | -
Thymidylate synthase | DUMP + 5,10-Methylenetetrahydrofolate => 7,8-Dihydrofolate + DTMP | cytosol | 2.1.1.45 | NODE_9_length_184793_cov_108_979623_116 | -
DTMP kinase | ATP + DTMP <=> ADP + DTDP | cytosol | 2.7.4.12, 2.7.4.13, 2.7.4.9 | NODE_1_length_546875_cov_126_235881_274 | -
Nucleoside-diphosphate kinase (ATP:dTDP) | ATP + DTDP <=> ADP + DTTP | cytosol | 2.7.4.6 | NODE_2_length_541724_cov_114_847661_365 | -
Nucleoside triphosphate pyrophosphorylase (dttp) | DTTP + H2O => DTMP + H+ + Diphosphate | cytosol | 3.6.1.19, 3.6.1.9 | NODE_14_length_79874_cov_130_563555_70 | -
5'-nucleotidase (dTMP) | DTMP + H2O => Phosphate + Thymidine | cytosol | 3.1.3.35, 3.1.3.5, 3.1.3.89 | NODE_1_length_546875_cov_126_235881_351 or NODE_2_length_541724_cov_114_847661_62 | -
Thymidine kinase (ATP:thymidine) | ATP + Thymidine => ADP + DTMP + H+ | cytosol | 2.7.1.145, 2.7.1.21 | NODE_1_length_546875_cov_126_235881_248 | -
Thymidine phosphorylase | Phosphate + Thymidine <=> 2-Deoxy-D-ribose 1-phosphate + Thymine | cytosol | 2.4.2.2, 2.4.2.4 | - | -
Nucleoside-diphosphate kinase (ATP:dUDP) | ATP + DUDP <=> ADP + DUTP | cytosol | 2.7.4.6 | NODE_2_length_541724_cov_114_847661_365 | -
Nucleoside triphosphate pyrophosphorylase (dctp) | DCTP + H2O => DCMP + H+ + Diphosphate | cytosol | 3.6.1.12, 3.6.1.65, 3.6.1.9 | NODE_13_length_81004_cov_128_208608_15 or NODE_14_length_79874_cov_130_563555_70 | -
5'-nucleotidase (dCMP) | DCMP + H2O => Deoxycytidine + Phosphate | cytosol | 3.1.3.5, 3.1.3.89 | NODE_2_length_541724_cov_114_847661_62 | -
Ribonucleoside-diphosphate reductase (CDP) (glutaredoxin) | CDP + Glutaredoxin (reduced) => DCDP + Glutaredoxin (oxidized) + H2O | cytosol | - | NODE_4_length_354103_cov_152_175837_108 or NODE_8_length_212778_cov_143_609913_183 or (NODE_8_length_212778_cov_143_609913_183 and NODE_8_length_212778_cov_143_609913_184) or (NODE_4_length_354103_cov_152_175837_108 and NODE_8_length_212778_cov_143_609913_183 and NODE_8_length_212778_cov_143_609913_184) | -
Nucleoside triphosphate pyrophosphorylase (ctp) | CTP + H2O => CMP + H+ + Diphosphate | cytosol | 3.6.1.65, 3.6.1.8, 3.6.1.9 | NODE_13_length_81004_cov_128_208608_15 or NODE_14_length_79874_cov_130_563555_70 | -
Diguanylate cyclase | 2 GTP => Cyclic diguanosine monophosphate + 2 Diphosphate | cytosol | - | NODE_2_length_541724_cov_114_847661_321 or NODE_3_length_444554_cov_152_577850_162 or NODE_3_length_444554_cov_152_577850_163 or NODE_4_length_354103_cov_152_175837_81 or NODE_7_length_217986_cov_104_538344_177 or NODE_8_length_212778_cov_143_609913_121 | -
GTP amine hydrolysis (spontaneous) | GTP + H2O + H+ => Ammonium + XTP | cytosol | - | none (spontaneous) | -
Nucleoside triphosphate pyrophosphorylase (xtp) | H2O + XTP => H+ + Diphosphate + Xanthosine 5'-phosphate | cytosol | 3.6.1.-, 3.6.1.66 | NODE_5_length_231463_cov_126_097054_8 | -
5'-nucleotidase (XMP) | H2O + Xanthosine 5'-phosphate => Phosphate + Xanthosine | cytosol | 3.1.3.5 | NODE_2_length_541724_cov_114_847661_62 | -
Xanthosine hydrolase | H2O + Xanthosine => D-Ribose + Xanthine | cytosol | 3.2.2.1 | - | -
Xanthine dehydrogenase | H2O + NAD+ + Xanthine => H+ + NADH + Urate | cytosol | 1.17.1.4 | NODE_1_length_546875_cov_126_235881_22 | -
Xanthine phosphoribosyltransferase | 5-Phospho-alpha-D-ribose 1-diphosphate + Xanthine => Diphosphate + Xanthosine 5'-phosphate | cytosol | 2.4.2.22, 2.4.2.8 | NODE_1_length_546875_cov_126_235881_484 | -
Guanine deaminase | Guanine + H2O + H+ => Ammonium + Xanthine | cytosol | 3.5.4.3 | NODE_5_length_231463_cov_126_097054_124 | -
Guanine phosphoribosyltransferase | Guanine + 5-Phospho-alpha-D-ribose 1-diphosphate => GMP + Diphosphate | cytosol | 2.4.2.22, 2.4.2.7, 2.4.2.8 | NODE_1_length_546875_cov_126_235881_484 or NODE_20_length_47864_cov_138_699353_4 | -
Guanylate kinase (GMP:ATP) | ATP + GMP <=> ADP + GDP | cytosol | 2.7.4.8 | - | -
5'-nucleotidase (GMP) | GMP + H2O => Guanosine + Phosphate | cytosol | 3.1.3.5 | NODE_2_length_541724_cov_114_847661_62 | -
Hypoxanthine dehydrogenase | H2O + Hypoxanthine + NAD+ => H+ + NADH + Xanthine | cytosol | 1.17.1.4 | NODE_1_length_546875_cov_126_235881_22 | -
Hypoxanthine phosphoribosyltransferase (Hypoxanthine) | Hypoxanthine + 5-Phospho-alpha-D-ribose 1-diphosphate => IMP + Diphosphate | cytosol | 2.4.2.8 | NODE_1_length_546875_cov_126_235881_484 or NODE_20_length_47864_cov_138_699353_4 | -
Insosine kinase | ATP + Inosine => ADP + H+ + IMP | cytosol | 2.7.1.73 | - | -
Linear diguanylate phosphodiesterase | 5-Phosphoguanylyl(3->5)guanosine + H2O => 2 GMP + H+ | cytosol | - | - | -
Nucleoside-diphosphate kinase (ATP:GDP) | ATP + GDP <=> ADP + GTP | cytosol | 2.7.4.6 | NODE_2_length_541724_cov_114_847661_365 | -
Nucleoside-diphosphate kinase (ATP:UDP) | ATP + UDP <=> ADP + UTP | cytosol | 2.7.4.6 | NODE_2_length_541724_cov_114_847661_365 | -
Nucleoside triphosphate pyrophosphorylase (utp) | H2O + UTP => H+ + Diphosphate + UMP | cytosol | 3.6.1.8, 3.6.1.9 | NODE_14_length_79874_cov_130_563555_70 | -
Nicotinate-nucleotide adenylyltransferase | ATP + H+ + Nicotinate D-ribonucleotide <=> Deamino-NAD+ + Diphosphate | cytosol | 2.7.7.1, 2.7.7.18 | - | -
5'-nucleotidase (CMP) | CMP + H2O => Cytidine + Phosphate | cytosol | 3.1.3.5, 3.1.3.91 | NODE_2_length_541724_cov_114_847661_62 | -
Cytidine kinase (GTP) | Cytidine + GTP => CMP + GDP + H+ | cytosol | 2.7.1.213, 2.7.1.48 | NODE_1_length_546875_cov_126_235881_481 | -
5'-nucleotidase (AMP) | AMP + H2O => Adenosine + Phosphate | cytosol | 3.1.3.5 | NODE_2_length_541724_cov_114_847661_62 | -
Adenosine kinase | Adenosine + ATP => ADP + AMP + H+ | cytosol | 2.7.1.20, 2.7.1.74 | - | -
Purine-nucleoside phosphorylase (Adenosine) | Adenosine + Phosphate <=> Adenine + Alpha-D-Ribose 1-phosphate | cytosol | 2.4.2.1 | - | -
Nucleoside-triphosphatase (GTP) | GTP + H2O => GDP + H+ + Phosphate | cytosol | 3.6.1.15, 3.6.1.5, 3.6.5.1, 3.6.5.2, 3.6.5.3, 3.6.5.4, 3.6.5.5, 3.6.5.6 | NODE_1_length_546875_cov_126_235881_459 | -
Nucleoside triphosphate pyrophosphorylase (gtp) | GTP + H2O => GMP + H+ + Diphosphate | cytosol | 3.6.1.-, 3.6.1.8, 3.6.1.9 | NODE_14_length_79874_cov_130_563555_70 or NODE_8_length_212778_cov_143_609913_39 or NODE_9_length_184793_cov_108_979623_25 | -
Nucleoside triphosphate pyrophosphorylase (atp) | ATP + H2O => AMP + H+ + Diphosphate | cytosol | 3.6.1.8, 3.6.1.9 | NODE_14_length_79874_cov_130_563555_70 | -
Ribonucleoside-diphosphate reductase (ADP) | ADP + Reduced thioredoxin => DADP + H2O + Oxidized thioredoxin | cytosol | 1.17.4.1 | NODE_6_length_220677_cov_180_328903_124 or NODE_8_length_212778_cov_143_609913_182 or NODE_9_length_184793_cov_108_979623_74 | -
Nucleoside-diphosphate kinase (ATP:dADP) | ATP + DADP <=> ADP + DATP | cytosol | 2.7.4.6 | NODE_2_length_541724_cov_114_847661_365 | -
Nucleoside triphosphate pyrophosphorylase (datp) | DATP + H2O => DAMP + H+ + Diphosphate | cytosol | 3.6.1.19, 3.6.1.9 | NODE_14_length_79874_cov_130_563555_70 | -
5'-nucleotidase (dAMP) | DAMP + H2O => Deoxyadenosine + Phosphate | cytosol | 3.1.3.5, 3.1.3.89 | NODE_2_length_541724_cov_114_847661_62 | -
Ribonucleoside-diphosphate reductase (ADP) (glutaredoxin) | ADP + Glutaredoxin (reduced) => DADP + Glutaredoxin (oxidized) + H2O | cytosol | - | NODE_4_length_354103_cov_152_175837_108 or NODE_8_length_212778_cov_143_609913_183 or (NODE_8_length_212778_cov_143_609913_183 and NODE_8_length_212778_cov_143_609913_184) or (NODE_4_length_354103_cov_152_175837_108 and NODE_8_length_212778_cov_143_609913_183 and NODE_8_length_212778_cov_143_609913_184) | -
Ribonucleoside-diphosphate reductase (GDP) | GDP + Reduced thioredoxin => DGDP + H2O + Oxidized thioredoxin | cytosol | 1.17.4.1 | NODE_6_length_220677_cov_180_328903_124 or NODE_8_length_212778_cov_143_609913_182 or NODE_9_length_184793_cov_108_979623_74 | -
Nucleoside-diphosphate kinase (ATP:dGDP) | ATP + DGDP <=> ADP + DGTP | cytosol | 2.7.4.6 | NODE_2_length_541724_cov_114_847661_365 | -
Nucleoside triphosphate pyrophosphorylase (dgtp) | DGTP + H2O => DGMP + H+ + Diphosphate | cytosol | 3.6.1.-, 3.6.1.19, 3.6.1.9 | NODE_14_length_79874_cov_130_563555_70 or NODE_8_length_212778_cov_143_609913_39 or NODE_9_length_184793_cov_108_979623_25 | -
5'-nucleotidase (dGMP) | DGMP + H2O => Deoxyguanosine + Phosphate | cytosol | 3.1.3.5, 3.1.3.89 | NODE_2_length_541724_cov_114_847661_62 | -
Ribonucleoside-diphosphate reductase (GDP) (glutaredoxin) | GDP + Glutaredoxin (reduced) => DGDP + Glutaredoxin (oxidized) + H2O | cytosol | - | NODE_4_length_354103_cov_152_175837_108 or NODE_8_length_212778_cov_143_609913_183 or (NODE_8_length_212778_cov_143_609913_183 and NODE_8_length_212778_cov_143_609913_184) or (NODE_4_length_354103_cov_152_175837_108 and NODE_8_length_212778_cov_143_609913_183 and NODE_8_length_212778_cov_143_609913_184) | -
Ribonucleoside-diphosphate reductase (UDP) | Reduced thioredoxin + UDP => DUDP + H2O + Oxidized thioredoxin | cytosol | 1.17.4.1 | NODE_6_length_220677_cov_180_328903_124 or NODE_8_length_212778_cov_143_609913_182 or NODE_9_length_184793_cov_108_979623_74 | -
Ribonucleoside-diphosphate reductase (UDP) (glutaredoxin) | Glutaredoxin (reduced) + UDP => DUDP + Glutaredoxin (oxidized) + H2O | cytosol | - | NODE_4_length_354103_cov_152_175837_108 or NODE_8_length_212778_cov_143_609913_183 or (NODE_8_length_212778_cov_143_609913_183 and NODE_8_length_212778_cov_143_609913_184) or (NODE_4_length_354103_cov_152_175837_108 and NODE_8_length_212778_cov_143_609913_183 and NODE_8_length_212778_cov_143_609913_184) | -

Genes: NODE_2_length_541724_cov_114_847661_62, NODE_26_length_16130_cov_168_012957_8, NODE_3_length_444554_cov_152_577850_289, NODE_1_length_546875_cov_126_235881_481, NODE_7_length_217986_cov_104_538344_175, NODE_2_length_541724_cov_114_847661_321, NODE_3_length_444554_cov_152_577850_162, NODE_3_length_444554_cov_152_577850_163, NODE_4_length_354103_cov_152_175837_81, NODE_7_length_217986_cov_104_538344_177, NODE_8_length_212778_cov_143_609913_121, NODE_1_length_546875_cov_126_235881_274, NODE_1_length_546875_cov_126_235881_248, NODE_14_length_79874_cov_130_563555_70, NODE_2_length_541724_cov_114_847661_238, NODE_5_length_231463_cov_126_097054_124, NODE_1_length_546875_cov_126_235881_484, NODE_20_length_47864_cov_138_699353_4, NODE_1_length_546875_cov_126_235881_22, NODE_2_length_541724_cov_114_847661_365, NODE_1_length_546875_cov_126_235881_351, NODE_1_length_546875_cov_126_235881_459, NODE_8_length_212778_cov_143_609913_39, NODE_9_length_184793_cov_108_979623_25, NODE_5_length_231463_cov_126_097054_8, NODE_13_length_81004_cov_128_208608_15, NODE_4_length_354103_cov_152_175837_103, NODE_6_length_220677_cov_180_328903_124, NODE_8_length_212778_cov_143_609913_182, NODE_9_length_184793_cov_108_979623_74, NODE_4_length_354103_cov_152_175837_108, NODE_8_length_212778_cov_143_609913_183, NODE_8_length_212778_cov_143_609913_184, NODE_9_length_184793_cov_108_979623_116, NODE_2_length_541724_cov_114_847661_291, NODE_3_length_444554_cov_152_577850_288, NODE_14_length_79874_cov_130_563555_20

Subsystem: Nucleotide Salvage Pathway